One subsystem of AGORA2 Salmonella enterica subsp enterica serovar Newport str Shandong 3, a genome-scale metabolic model of Salmonella enterica subsp enterica serovar Newport str Shandong 3, version 2.01: 20 reactions and 31 genes.

1. 3-deoxy-D-arabino-heptulosonate 7-phosphate synthetase, EC 4.1.2.15
   D-Erythrose 4-phosphate + H2O + Phosphoenolpyruvate => 2-Dehydro-3-deoxy-D-arabino-heptonate 7-phosphate + phosphate  (cytosol)
   Genes: unknown gene and (G207_RS30300 or G207_RS44645 or G207_RS27615) and unknown gene

2. 3-dehydroquinate synthase, EC 4.2.3.4
   2-Dehydro-3-deoxy-D-arabino-heptonate 7-phosphate => 3-Dehydroquinate + phosphate  (cytosol)
   Genes: WP_000439824.1 or G207_RS37535

3. 3-dehydroquinate dehydratase, irreversible, EC 4.2.1.10
   3-Dehydroquinate => 3-Dehydroshikimate + H2O  (cytosol)
   Genes: G207_RS27560

4. shikimate dehydrogenase, EC 1.1.1.25
   3-Dehydroshikimate + H+ + NADPH <=> NADP+ + Shikimate  (cytosol)
   Genes: G207_RS46380 or G207_RS27555 or WP_000166709.1 or G207_RS45615 or WP_001750342.1 or WP_000383488.1

5. shikimate:NAD+ 3-oxidoreductase
   NAD+ + Shikimate <=> 3-Dehydroshikimate + H+ + NADH  (cytosol)
   Genes: WP_000383488.1

6. shikimate kinase, EC 2.7.1.71
   ATP + Shikimate => ADP + H+ + Shikimate 5-phosphate  (cytosol)
   Genes: 1275977.3.2869_1.peg or 1275977.3.3429_3.peg

7. 3-phosphoshikimate 1-carboxyvinyltransferase, EC 2.5.1.19
   Phosphoenolpyruvate + Shikimate 5-phosphate <=> 5-O-(1-Carboxyvinyl)-3-phosphoshikimate + phosphate  (cytosol)
   Genes: 1275977.3.1131_6.peg

8. chorismate synthase, EC 4.2.3.5
   5-O-(1-Carboxyvinyl)-3-phosphoshikimate => chorismate + phosphate  (cytosol)
   Genes: 1275977.3.3048.peg

9. chorismate mutase, EC 5.4.99.5
   chorismate => Prephenate  (cytosol)
   Genes: 1275977.3.4386_10_13.peg or 1275977.3.4388_10_23.peg

10. L-arogenate aminotransferase
   L-Arogenate + 2-Oxoglutarate <=> L-glutamate + Prephenate  (cytosol)
   Genes: G207_RS33135 or WP_000581216.1

11. Phenylalanine Transaminase, EC 2.6.1.1, 2.6.1.42, 2.6.1.5, 2.6.1.57, 2.6.1.58, 2.6.1.9
   2-Oxoglutarate + L-phenylalanine <=> L-glutamate + keto-phenylpyruvate  (cytosol)
   Genes: 1275977.3.1111_21.peg or 1275977.3.1462_21.peg or 1275977.3.2123_16.peg or 1275977.3.3910_20.peg or 1275977.3.531_21.peg

12. L-arogenate:2-oxoglutarate aminotransferase, EC 2.6.1.57
   L-Arogenate + Oxaloacetate <=> L-aspartate + Prephenate  (cytosol)
   Genes: 1275977.3.1111_21.peg or 1275977.3.1462_21.peg or 1275977.3.2123_16.peg or 1275977.3.3910_20.peg or 1275977.3.531_21.peg

13. prephenate dehydratase, EC 4.2.1.51
   H+ + Prephenate => CO2 + H2O + keto-phenylpyruvate  (cytosol)
   Genes: 1275977.3.4386_10_13.peg

14. L-quinate:NADP+ 3-oxidoreductase
   NADP+ + Quinate <=> 3-Dehydroquinate + H+ + NADPH  (cytosol)
   Genes: WP_000383488.1

15. Quinate:NAD+ 5-oxidoreductase
   NAD+ + Quinate <=> 3-Dehydroquinate + H+ + NADH  (cytosol)
   Genes: WP_000383488.1

16. 2-hydroxy-6-ketonona-2,4-dienedioic acid hydrolase, EC 3.7.1.-
   H2O + 2-Hydroxy-6-oxonona-2,4-diene-1,9-dioate => H+ + 2-Oxopent-4-enoate + Succinate  (cytosol)
   Genes: G207_RS42665

17. 2-hydroxy-6-ketononotrienedioate hydrolase, EC 3.7.1.14
   H2O + 2-hydroxy-6-ketononatrienedioate => Fumarate + H+ + 2-Oxopent-4-enoate  (cytosol)
   Genes: G207_RS42665

18. L-Phenylalanine Carboxy-Lyase, EC 4.1.1.28, 4.1.1.53
   H+ + L-phenylalanine => CO2 + 2-phenylethanamine  (cytosol)
   Genes: WP_001005548.1 or G207_RS43530

19. Phenethylamine Oxidase, EC 1.4.3.21, 1.4.3.4, 1.4.3.6
   H2O + O2 + 2-phenylethanamine => Hydrogen peroxide + Ammonium + phenylacetaldehyde  (cytosol)
   Genes: WP_001094307.1

20. L-Phenylalanine ammonia-lyase
   L-phenylalanine <=> trans-Cinnamate + Ammonium  (cytosol)
   Genes: G207_RS30150 or WP_001095242.1

Genes: 1275977.3.4386_10_13.peg, 1275977.3.4388_10_23.peg, 1275977.3.3048.peg, G207_RS30300, G207_RS44645, G207_RS27615, WP_000439824.1, G207_RS37535, G207_RS27560, G207_RS42665, G207_RS33135, WP_000581216.1, 1275977.3.1111_21.peg, 1275977.3.1462_21.peg, 1275977.3.2123_16.peg, 1275977.3.3910_20.peg, 1275977.3.531_21.peg, WP_001094307.1, WP_001005548.1, G207_RS43530, 1275977.3.1131_6.peg, G207_RS30150, WP_001095242.1, WP_000383488.1, G207_RS46380, G207_RS27555, WP_000166709.1, G207_RS45615, WP_001750342.1, 1275977.3.2869_1.peg, 1275977.3.3429_3.peg

Subsystem: Phenylalanine metabolism